Plant polysaccharide degradation in Escherichia coli FDA505
Subsystem of AGORA2 Escherichia coli FDA505, a genome-scale metabolic model of Escherichia coli FDA505, version 2.01. It holds 6 reactions and 5 genes.

1. UDP-apiose:apigenin 7-O-beta-D-glucoside 2-O-beta-D-apiofuranosyltransferase (ABGAFT)
   Apigenin 7-O-beta-D-glucoside + UDP-apiose <-> Apigenin 7-O-[beta-D-apiosyl-(1->2)-beta-D-glucoside] + H+ + UDP  (cytosol)
   Genes: ECFDA505_RS22445

2. ATP:L-arabinose 1-phosphotransferase (ARABPT)
   L-arabinose + ATP <-> ADP + beta-L-Arabinose 1-phosphate  (cytosol)
   Genes: WP_000144081.1 or ECFDA505_RS02550

3. a-galactosidase (melibiose) (GALS3), EC 3.2.1.22
   H2O + Melibiose -> D-Galactose + D-glucose  (cytosol)
   Genes: ECFDA505_RS01465

4. a-galactosidase (stachyose) (STYSGH), EC 3.2.1.22
   H2O + Stachyose <-> D-Galactose + Raffinose  (cytosol)
   Genes: ECFDA505_RS01465

5. Raffinose galactohydrolase (RAFGH), EC 3.2.1.22
   H2O + Raffinose -> D-Galactose + Sucrose  (cytosol)
   Genes: ECFDA505_RS01465

6. Vicianin hydrolase (VCNH)
   Benzaldehyde cyanohydrin + Vicianose <-> H2O + (R)-Vicianin  (cytosol)
   Genes: ECFDA505_RS03585